A KEGG organism pathway
Organism: Ralstonia pickettii 12D (Prokaryotes > Bacteria > Betaproteobacteria > Ralstonia)
The steps and any description are KEGG's general ones. This genome's genes are matched to them by orthology.

## Reaction sequence 1
1. Catechol => 2-Hydroxymuconate semialdehyde. Catechol + Oxygen <=> 2-Hydroxymuconate semialdehyde (R00816, EC 1.13.11.2). Catalysed by catechol 2,3-dioxygenase: Rpic12D_3548.
2. 2-Hydroxymuconate semialdehyde => 2-Hydroxymuconate. 2-Hydroxymuconate semialdehyde + NAD+ + H2O <=> 2-Hydroxymuconate + NADH + H+ (R02762, EC 1.2.1.85). Catalysed by aminomuconate-semialdehyde/2-hydroxymuconate-6-semialdehyde dehydrogenase: Rpic12D_3546.
3. 2-Hydroxymuconate <=> gamma-Oxalocrotonate (R03966, EC 5.3.2.6). Catalysed by 4-oxalocrotonate tautomerase: Rpic12D_0823, Rpic12D_3540, Rpic12D_3847.
4. gamma-Oxalocrotonate => 2-Hydroxy-2,4-pentadienoate. gamma-Oxalocrotonate <=> 2-Hydroxy-2,4-pentadienoate + CO2 (R02602, EC 4.1.1.77). Catalysed by 2-oxo-3-hexenedioate decarboxylase: Rpic12D_3543.
- Alternative to steps 2-4: 2-Hydroxymuconate semialdehyde => 2-Hydroxy-2,4-pentadienoate. 2-Hydroxy-2,4-pentadienoate + Formate <=> 2-Hydroxymuconate semialdehyde + H2O (R02604, EC 3.7.1.9). Catalysed by 2-hydroxymuconate-semialdehyde hydrolase: Rpic12D_3545.
5. 2-Hydroxy-2,4-pentadienoate => 4-Hydroxy-2-oxopentanoate. 2-Hydroxy-2,4-pentadienoate + H2O <=> 4-Hydroxy-2-oxopentanoate (R02601, EC 4.2.1.80). Catalysed by 2-oxopent-4-enoate/cis-2-oxohex-4-enoate hydratase: Rpic12D_3544.
6. 4-Hydroxy-2-oxopentanoate => Pyruvate + Acetaldehyde. Acetaldehyde + Pyruvate <=> 4-Hydroxy-2-oxopentanoate (R00750, EC 4.1.3.39). Catalysed by 4-hydroxy-2-oxovalerate/4-hydroxy-2-oxohexanoate aldolase: Rpic12D_3541.
7. Acetaldehyde <=> Acetyl-CoA. Acetaldehyde + CoA + NAD+ <=> Acetyl-CoA + NADH + H+ (R00228, EC 1.2.1.10). Catalysed by acetaldehyde/propanal dehydrogenase: Rpic12D_3542.
8. New starting compound: 4-Methylcatechol => 2-Hydroxy-5-methyl-cis,cis-muconic semialdehyde. 4-Methylcatechol + Oxygen <=> 2-Hydroxy-5-methyl-cis,cis-muconic semialdehyde (R05295, EC 1.13.11.2). Catalysed by catechol 2,3-dioxygenase: Rpic12D_3548.
9. 2-Hydroxy-5-methyl-cis,cis-muconic semialdehyde => 2-Hydroxy-5-methyl-cis,cis-muconate. 2-Hydroxy-5-methyl-cis,cis-muconic semialdehyde + NAD+ + H2O <=> 2-Hydroxy-5-methyl-cis,cis-muconate + NADH + H+ (R05353, EC 1.2.1.85). Catalysed by aminomuconate-semialdehyde/2-hydroxymuconate-6-semialdehyde dehydrogenase: Rpic12D_3546.
10. 2-Hydroxy-5-methyl-cis,cis-muconate <=> 2-Oxo-5-methyl-cis-muconate (R05389, EC 5.3.2.6). Catalysed by 4-oxalocrotonate tautomerase: Rpic12D_0823, Rpic12D_3540, Rpic12D_3847.
11. 2-Oxo-5-methyl-cis-muconate => 2-Hydroxy-cis-hex-2,4-dienoate. 2-Oxo-5-methyl-cis-muconate <=> 2-Hydroxy-cis-hex-2,4-dienoate + CO2 (R05374, EC 4.1.1.77). Catalysed by 2-oxo-3-hexenedioate decarboxylase: Rpic12D_3543.
- Alternative to steps 9-11: 2-Hydroxy-5-methyl-cis,cis-muconic semialdehyde => 2-Hydroxy-cis-hex-2,4-dienoate. 2-Hydroxy-5-methyl-cis,cis-muconic semialdehyde + H2O <=> Formate + 2-Hydroxy-cis-hex-2,4-dienoate (R05865, EC 3.7.1.9). Catalysed by 2-hydroxymuconate-semialdehyde hydrolase: Rpic12D_3545.
12. 2-Hydroxy-cis-hex-2,4-dienoate => 4-Hydroxy-2-oxohexanoic acid. 2-Hydroxy-cis-hex-2,4-dienoate + H2O <=> 4-Hydroxy-2-oxohexanoic acid (R05864, EC 4.2.1.132). Catalysed by 2-oxopent-4-enoate/cis-2-oxohex-4-enoate hydratase: Rpic12D_3544.
13. 4-Hydroxy-2-oxohexanoic acid => Pyruvate + Propanal. Propanal + Pyruvate <=> 4-Hydroxy-2-oxohexanoic acid (R05298, EC 4.1.3.43). Catalysed by 4-hydroxy-2-oxovalerate/4-hydroxy-2-oxohexanoate aldolase: Rpic12D_3541.
14. Propanal <=> Propanoyl-CoA. Propanal + NAD+ + CoA <=> Propanoyl-CoA + NADH + H+ (R09097, EC 1.2.1.87). Catalysed by acetaldehyde/propanal dehydrogenase: Rpic12D_3542.

## Reaction sequence 2
1. Benzoate => (1R,6S)-1,6-Dihydroxycyclohexa-2,4-diene-1-carboxylate. Benzoate + NADH + H+ + Oxygen <=> (1R,6S)-1,6-Dihydroxycyclohexa-2,4-diene-1-carboxylate + NAD+ (R05621, EC 1.14.12.10). Catalysed by benzoate/toluate 1,2-dioxygenase subunit alpha: Rpic12D_1428; benzoate/toluate 1,2-dioxygenase subunit beta: Rpic12D_1429; benzoate/toluate 1,2-dioxygenase reductase component: Rpic12D_1430.
2. (1R,6S)-1,6-Dihydroxycyclohexa-2,4-diene-1-carboxylate => Catechol. (1R,6S)-1,6-Dihydroxycyclohexa-2,4-diene-1-carboxylate + NAD+ <=> Catechol + NADH + CO2 + H+ (R00813, EC 1.3.1.25). Catalysed by dihydroxycyclohexadiene carboxylate dehydrogenase: Rpic12D_1431.
3. New starting compound: Toluate => cis-1,2-Dihydroxy-4-methylcyclohexa-3,5-diene-1-carboxylate. Toluate + Oxygen + NADH + H+ <=> cis-1,2-Dihydroxy-4-methylcyclohexa-3,5-diene-1-carboxylate + NAD+ (R05290, EC 1.14.12.-). Catalysed by benzoate/toluate 1,2-dioxygenase subunit alpha: Rpic12D_1428; benzoate/toluate 1,2-dioxygenase subunit beta: Rpic12D_1429; benzoate/toluate 1,2-dioxygenase reductase component: Rpic12D_1430.
4. cis-1,2-Dihydroxy-4-methylcyclohexa-3,5-diene-1-carboxylate => 4-Methylcatechol. cis-1,2-Dihydroxy-4-methylcyclohexa-3,5-diene-1-carboxylate + NAD+ <=> 4-Methylcatechol + CO2 + NADH + H+ (R05292, EC 1.3.1.67). Catalysed by dihydroxycyclohexadiene carboxylate dehydrogenase: Rpic12D_1431.
5. New starting compound: o-Toluate => 1,2-Dihydroxy-6-methylcyclohexa-3,5-dienecarboxylate. o-Toluate + Oxygen + NADH + H+ <=> 1,2-Dihydroxy-6-methylcyclohexa-3,5-dienecarboxylate + NAD+ (R05428, EC 1.14.12.-). Catalysed by benzoate/toluate 1,2-dioxygenase subunit alpha: Rpic12D_1428; benzoate/toluate 1,2-dioxygenase subunit beta: Rpic12D_1429; benzoate/toluate 1,2-dioxygenase reductase component: Rpic12D_1430.
6. 1,2-Dihydroxy-6-methylcyclohexa-3,5-dienecarboxylate => 2,3-Dihydroxytoluene. 1,2-Dihydroxy-6-methylcyclohexa-3,5-dienecarboxylate + NAD+ <=> 2,3-Dihydroxytoluene + NADH + CO2 + H+ (R05314, EC 1.3.1.68). Catalysed by dihydroxycyclohexadiene carboxylate dehydrogenase: Rpic12D_1431.
7. New starting compound: m-Methylbenzoate => 1,6-Dihydroxy-5-methylcyclohexa-2,4-dienecarboxylate. m-Methylbenzoate + NADH + Oxygen + H+ <=> 1,6-Dihydroxy-5-methylcyclohexa-2,4-dienecarboxylate + NAD+ (R05665, EC 1.14.12.-). Catalysed by benzoate/toluate 1,2-dioxygenase subunit alpha: Rpic12D_1428; benzoate/toluate 1,2-dioxygenase subunit beta: Rpic12D_1429; benzoate/toluate 1,2-dioxygenase reductase component: Rpic12D_1430.
8. 1,6-Dihydroxy-5-methylcyclohexa-2,4-dienecarboxylate => 2,3-Dihydroxytoluene. 1,6-Dihydroxy-5-methylcyclohexa-2,4-dienecarboxylate + NAD+ <=> 2,3-Dihydroxytoluene + CO2 + NADH + H+ (R05309, EC 1.3.1.-). Catalysed by dihydroxycyclohexadiene carboxylate dehydrogenase: Rpic12D_1431.

## Further reactions
- p-Tolualdehyde => Toluate. p-Tolualdehyde + NADP+ + H2O <=> Toluate + NADPH + H+ (R05289, EC 1.2.1.28). Catalysed by benzaldehyde dehydrogenase (NAD): Rpic12D_1998.
- 2-Methylbenzaldehyde => o-Toluate. 2-Methylbenzaldehyde + NADP+ + H2O <=> o-Toluate + NADPH + H+ (R05663, EC 1.2.1.28). Catalysed by benzaldehyde dehydrogenase (NAD): Rpic12D_1998.
- 3-Methylbenzaldehyde => m-Methylbenzoate. 3-Methylbenzaldehyde + NADP+ + H2O <=> m-Methylbenzoate + NADPH + H+ (R05664, EC 1.2.1.28). Catalysed by benzaldehyde dehydrogenase (NAD): Rpic12D_1998.
- Toluate => cis-1,2-Dihydroxy-4-methylcyclohexa-3,5-diene-1-carboxylate. Toluate + Oxygen + NADPH + H+ <=> cis-1,2-Dihydroxy-4-methylcyclohexa-3,5-diene-1-carboxylate + NADP+ (R05291, EC 1.14.12.-). Catalysed by benzoate/toluate 1,2-dioxygenase subunit alpha: Rpic12D_1428; benzoate/toluate 1,2-dioxygenase subunit beta: Rpic12D_1429; benzoate/toluate 1,2-dioxygenase reductase component: Rpic12D_1430.
- cis-1,2-Dihydroxy-4-methylcyclohexa-3,5-diene-1-carboxylate => 4-Methylcatechol. cis-1,2-Dihydroxy-4-methylcyclohexa-3,5-diene-1-carboxylate + NADP+ <=> 4-Methylcatechol + CO2 + NADPH + H+ (R05293, EC 1.3.1.67). Catalysed by dihydroxycyclohexadiene carboxylate dehydrogenase: Rpic12D_1431.
- 2,3-Dihydroxytoluene => 2-Hydroxy-6-keto-2,4-heptadienoate. 2,3-Dihydroxytoluene + Oxygen <=> 2-Hydroxy-6-keto-2,4-heptadienoate (R04089, EC 1.13.11.2). Catalysed by catechol 2,3-dioxygenase: Rpic12D_3548.

## Compounds on the reference map, across all species
Pyruvate; Acetyl-CoA; Acetaldehyde; Propanoyl-CoA; Propanal; 2-Hydroxy-2,4-pentadienoate; Toluate; 2,3-Dihydroxytoluene; 4-Hydroxy-2-oxopentanoate; 2-Hydroxy-6-keto-2,4-heptadienoate; p-Cymene; p-Cumic alcohol; 4-Isopropylbenzaldehyde; p-Cumate; cis-2,3-Dihydroxy-2,3-dihydro-p-cumate; 2,3-Dihydroxy-p-cumate; 2-Hydroxy-3-carboxy-6-oxo-7-methylocta-2,4-dienoate; 2-Hydroxy-6-oxo-7-methylocta-2,4-dienoate; 1,6-Dihydroxy-5-methylcyclohexa-2,4-dienecarboxylate; cis-1,2-Dihydroxy-4-methylcyclohexa-3,5-diene-1-carboxylate; 4-Methylcatechol; 1,2-Dihydroxy-6-methylcyclohexa-3,5-dienecarboxylate; p-Xylene; 4-Methylbenzyl alcohol; p-Tolualdehyde; 2-Hydroxy-5-methyl-cis,cis-muconic semialdehyde; 4-Hydroxy-2-oxohexanoic acid; m-Xylene; 3-Methylbenzaldehyde; m-Methylbenzoate; o-Xylene; 2-Methylbenzyl alcohol; 2-Methylbenzaldehyde; o-Toluate; 3-Methylbenzyl alcohol; 2-Hydroxy-5-methyl-cis,cis-muconate; 2-Oxo-5-methyl-cis-muconate; 2-Hydroxy-cis-hex-2,4-dienoate

The pathway described above: Xylene degradation - Ralstonia pickettii 12D
KEGG pathway rpf00622
Class: Metabolism > Xenobiotics biodegradation and metabolism

## Modules complete in this genome
- Benzoate degradation, benzoate => catechol / methylbenzoate => methylcatechol (M00551)
- Catechol meta-cleavage, catechol => acetyl-CoA / 4-methylcatechol => propanoyl-CoA (M00569)

## Related pathways
- Glycolysis / Gluconeogenesis; Citrate cycle (TCA cycle); Toluene degradation; Propanoate metabolism
